pyruvate fermentation to ethanol II in an organism or community that the file does not name
Subsystem of Andres (Talon-Jost/SynCom), a genome-scale metabolic model of an organism or community that the file does not name. It holds 18 reactions and 15 genes.

reaction | equation | compartment | EC | gene rule | PMID
rxn00011_c0: pyruvate:thiamin diphosphate acetaldehydetransferase (decarboxylating) | H+ + Pyruvate + TPP → CO2 + 2-Hydroxyethyl-ThPP | cytosol | 1.2.4.1 | (gnl_DSMZ_unitig_0_quiver_consensus_1867799_1866030 or gnl_DSMZ_unitig_0_quiver_consensus_6007914_6006193) and (gnl_DSMZ_unitig_0_quiver_consensus_2559706_2558714 or gnl_DSMZ_unitig_0_quiver_consensus_2608301_2609287) and (gnl_DSMZ_unitig_0_quiver_consensus_2607208_2608167 or gnl_DSMZ_unitig_0_quiver_consensus_6006188_6005706) | -
rxn00543_c0: Ethanol:NAD+ oxidoreductase | NAD + Ethanol ⇌ H+ + NADH + Acetaldehyde | cytosol | 1.1.1.1 | gnl_DSMZ_unitig_0_quiver_consensus_1353390_1354496 | -
rxn00763_c0: Glycerol:NAD+ oxidoreductase | NAD + Glycerol ⇌ H+ + NADH + D-Glyceraldehyde | cytosol | 1.1.1.21, 1.1.1.139 | gnl_DSMZ_unitig_0_quiver_consensus_1353390_1354496 or gnl_DSMZ_unitig_0_quiver_consensus_3168040_3167264 | -
rxn01530_c0: Retinol:NAD+ oxidoreductase | NAD + Retinol ⇌ H+ + NADH + Retinal | cytosol | 1.1.1.105 | gnl_DSMZ_unitig_0_quiver_consensus_1353390_1354496 or gnl_DSMZ_unitig_0_quiver_consensus_3530375_3531217 or gnl_DSMZ_unitig_0_quiver_consensus_3532448_3533281 | -
rxn01710_c0: Propane-1,3-diol:NAD+ 1-oxidoreductase | H+ + NADH + Propanal ⇌ NAD + Optal | cytosol | 1.1.1.202 | gnl_DSMZ_unitig_0_quiver_consensus_1269970_1268834 or gnl_DSMZ_unitig_0_quiver_consensus_1353390_1354496 or gnl_DSMZ_unitig_0_quiver_consensus_1581801_1582934 or gnl_DSMZ_unitig_0_quiver_consensus_2678743_2679873 or gnl_DSMZ_unitig_0_quiver_consensus_3471936_3473072 or gnl_DSMZ_unitig_0_quiver_consensus_6373296_6372193 | -
rxn01902_c0: Phenylethylalcohol:NAD+ oxidoreductase | NAD + 2-phenylethanol ⇌ H+ + NADH + alpha-Tolualdehyde | cytosol | 1.1.1.1 | gnl_DSMZ_unitig_0_quiver_consensus_1353390_1354496 | -
rxn02996_c0: 4-Hydroxyphenylethanol:NAD+ oxidoreductase | NAD + Tyrosol ⇌ H+ + NADH + 4-Hydroxyphenylacetaldehyde | cytosol | 1.1.1.1 | gnl_DSMZ_unitig_0_quiver_consensus_1353390_1354496 | -
rxn03282_c0: rxn03282 | NAD + 5beta-Cholestane-3alpha,7alpha,26-triol ⇌ H+ + NADH + 3alpha,7alpha-Dihydroxy-5beta-cholestan-26-al | cytosol | 1.1.1.1 | gnl_DSMZ_unitig_0_quiver_consensus_1353390_1354496 | -
rxn03333_c0: 3,4-Dihydroxyphenylethyleneglycol:NAD+ oxidoreductase | NAD + 3,4-Dihydroxyphenylethyleneglycol ⇌ H+ + NADH + 3,4-Dihydroxymandelaldehyde | cytosol | 1.1.1.1 | gnl_DSMZ_unitig_0_quiver_consensus_1353390_1354496 | -
rxn03955_c0: 3-Methylbutanol:NAD(P) oxidoreductase | NAD + Isoamyl alcohol ⇌ H+ + NADH + 3-Methylbutanal | cytosol | 1.1.1.1 | gnl_DSMZ_unitig_0_quiver_consensus_1353390_1354496 | -
rxn04726_c0: 1-hydroxymethylnaphthalene:NAD+ oxidoreductase | NAD + 1-Naphthalenemethanol ⇌ H+ + NADH + 1-Naphthaldehyde | cytosol | 1.1.1.1 | gnl_DSMZ_unitig_0_quiver_consensus_1353390_1354496 | -
rxn04736_c0: (2-naphthyl)methanol:NAD+ oxidoreductase | NAD + (2-Naphthyl)methanol ⇌ H+ + NADH + 2-Naphthaldehyde | cytosol | 1.1.1.1 | gnl_DSMZ_unitig_0_quiver_consensus_1353390_1354496 | -
rxn04908_c0: Trichloroethanol:NAD+ oxidoreductase | H+ + NADH + Chloral hydrate → H2O + NAD + Trichloroethanol | cytosol | 1.1.1.1 | gnl_DSMZ_unitig_0_quiver_consensus_1353390_1354496 | -
rxn11809_c0: alcophosphamide:NAD+ oxidoreductase | H+ + NADH + Aldophosphamide ⇌ NAD + Alcophosphamide | cytosol | 1.1.1.1 | gnl_DSMZ_unitig_0_quiver_consensus_1353390_1354496 | -
rxn11834_c0: 2-phenyl-1,3-propanediol monocarbamate:NAD+ oxidoreductase | NAD + 2-Phenyl-1,3-propanediol monocarbamate ⇌ H+ + NADH + 3-Carbamoyl-2-phenylpropionaldehyde | cytosol | 1.1.1.1 | gnl_DSMZ_unitig_0_quiver_consensus_1353390_1354496 | -
rxn11838_c0: 4-hydroxy-5-phenyltetrahydro-1,3-oxazin-2-one:NAD+ oxidoreductase | NAD + 4-Hydroxy-5-phenyltetrahydro-1,3-oxazin-2-one ⇌ H+ + NADH + 5-Phenyl-1,3-oxazinane-2,4-dione | cytosol | 1.1.1.1 | gnl_DSMZ_unitig_0_quiver_consensus_1353390_1354496 | -
rxn14054_c0: trans-3-Chloro-2-propene-1-ol:NAD+ oxidoreductase | NAD + trans-3-Chloro-2-propene-1-ol ⇌ H+ + NADH + 3-Chloroallyl aldehyde | cytosol | 1.1.1.1 | gnl_DSMZ_unitig_0_quiver_consensus_1353390_1354496 | -
rxn14089_c0: cis-3-Chloro-2-propene-1-ol:NAD+ oxidoreductase | NAD + cis-3-Chloro-2-propene-1-ol ⇌ H+ + NADH + cis-3-Chloroallyl aldehyde | cytosol | 1.1.1.1 | gnl_DSMZ_unitig_0_quiver_consensus_1353390_1354496 | -

Genes: gnl_DSMZ_unitig_0_quiver_consensus_1867799_1866030, gnl_DSMZ_unitig_0_quiver_consensus_6007914_6006193, gnl_DSMZ_unitig_0_quiver_consensus_2559706_2558714, gnl_DSMZ_unitig_0_quiver_consensus_2608301_2609287, gnl_DSMZ_unitig_0_quiver_consensus_2607208_2608167, gnl_DSMZ_unitig_0_quiver_consensus_6006188_6005706, gnl_DSMZ_unitig_0_quiver_consensus_1353390_1354496, gnl_DSMZ_unitig_0_quiver_consensus_3168040_3167264, gnl_DSMZ_unitig_0_quiver_consensus_3530375_3531217, gnl_DSMZ_unitig_0_quiver_consensus_3532448_3533281, gnl_DSMZ_unitig_0_quiver_consensus_1269970_1268834, gnl_DSMZ_unitig_0_quiver_consensus_1581801_1582934, gnl_DSMZ_unitig_0_quiver_consensus_2678743_2679873, gnl_DSMZ_unitig_0_quiver_consensus_3471936_3473072, gnl_DSMZ_unitig_0_quiver_consensus_6373296_6372193